# Metabolic pathways - Anopheles marshallii (part 6 of 8)
KEGG pathway amrs01100
Organism: Anopheles marshallii (Eukaryotes > Animals > Insects > Diptera)
Projected from a reference pathway through KEGG orthologs, so not all of it need apply to this organism.
Only part of this genome's gene assignments is listed here.

Further reactions
- Tetrahydrofolate <=> 10-Formyltetrahydrofolate. L-Methionyl-tRNA + 10-Formyltetrahydrofolate <=> Tetrahydrofolate + N-Formylmethionyl-tRNA (R03940, EC 2.1.2.9). Catalysed by methionyl-tRNA formyltransferase: 128719274.
- Tetrahydrofolate <=> 5,10-Methenyltetrahydrofolate. 5'-Phosphoribosylglycinamide + 5,10-Methenyltetrahydrofolate + H2O <=> 5'-Phosphoribosyl-N-formylglycinamide + Tetrahydrofolate (R04326, EC 2.1.2.2). Catalysed by phosphoribosylamine--glycine ligase / phosphoribosylglycinamide formyltransferase / phosphoribosylformylglycinamidine cyclo-ligase: Gart.
- Folate <=> Tetrahydrofolate. Tetrahydrofolate + 2 NADP+ <=> Folate + 2 NADPH + 2 H+ (R00940, EC 1.5.1.3). Catalysed by dihydrofolate reductase: Dhfr.
- Dihydrofolate <=> Folate. Dihydrofolate + NADP+ <=> Folate + NADPH + H+ (R02236, EC 1.5.1.3). Catalysed by dihydrofolate reductase: Dhfr.
- Methanethiol <=> Hydrogen sulfide. Methanethiol + Oxygen + H2O <=> Hydrogen sulfide + Formaldehyde + Hydrogen peroxide (R01851, EC 1.8.3.4). Catalysed by methanethiol oxidase: 128719962.
- AMP <=> Adenosine. ATP + Adenosine <=> ADP + AMP (R00185, EC 2.7.1.20). Catalysed by adenosine kinase: Adk3 (128710742).
- Adenosine <=> Adenine. Adenosine + Orthophosphate <=> Adenine + alpha-D-Ribose 1-phosphate (R01561, EC 2.4.2.1). Catalysed by purine-nucleoside phosphorylase: 128712972.
- AMP <=> Adenine. AMP + Diphosphate <=> Adenine + 5-Phospho-alpha-D-ribose 1-diphosphate (R00190, EC 2.4.2.7). Catalysed by adenine phosphoribosyltransferase: Aprt (128712280).
- P1,P4-Bis(5'-adenosyl)tetraphosphate <=> ATP. P1,P4-Bis(5'-adenosyl)tetraphosphate + H2O <=> ATP + AMP (R00184, EC 3.6.1.17). Catalysed by bis(5'-nucleosidyl)-tetraphosphatase: Apf (128715850).
- ATP <=> 3',5'-Cyclic AMP. ATP <=> 3',5'-Cyclic AMP + Diphosphate (R00089, EC 4.6.1.1). Catalysed by adenylate cyclase: ACXD; adenylate cyclase 1: rut; adenylate cyclase 2: Adcy2; adenylate cyclase 3: Ac3; adenylate cyclase 8: Adcy8; adenylate cyclase 9: Ac13E.
- 3',5'-Cyclic AMP <=> AMP. 3',5'-Cyclic AMP + H2O <=> AMP (R00191, EC 3.1.4.17, 3.1.4.53). Catalysed by cAMP-specific phosphodiesterase 4: 128713493; dual 3',5'-cyclic-AMP and -GMP phosphodiesterase 11: 128711038; calcium/calmodulin-dependent 3',5'-cyclic nucleotide phosphodiesterase: 128712512; cGMP-dependent 3',5'-cyclic phosphodiesterase: 128715114; high affinity cAMP-specific and IBMX-insensitive 3',5'-cyclic phosphodiesterase 8: Pde8 (128716411).
- dATP <=> dADP. dATP + Pyruvate <=> dADP + Phosphoenolpyruvate (R01138, EC 2.7.1.40). Catalysed by pyruvate kinase: 128718130.
- dADP <=> dAMP. ATP + dAMP <=> ADP + dADP (R01547, EC 2.7.4.3). Catalysed by adenylate kinase: Ak1; adenylate kinase: Ak6.
- dAMP <=> Deoxyadenosine. dAMP + H2O <=> Deoxyadenosine + Orthophosphate (R02088, EC 3.1.3.5, 3.1.3.89). Catalysed by 5'-deoxynucleotidase: 128713680; 5'-nucleotidase: 128719834.
- Deoxyadenosine <=> Adenine. Deoxyadenosine + Orthophosphate <=> Adenine + 2-Deoxy-D-ribose 1-phosphate (R02557, EC 2.4.2.1). Catalysed by purine-nucleoside phosphorylase: 128712972.
- dAMP <=> Deoxyadenosine. ATP + Deoxyadenosine <=> ADP + dAMP (R02089, EC 2.7.1.145). Catalysed by deoxynucleoside kinase: 128719419.
- Sulfite <=> Sulfate. Sulfite + Oxygen + H2O <=> Sulfate + Hydrogen peroxide (R00533, EC 1.8.3.1). Catalysed by sulfite oxidase: shop (128708272).
- Hydrogen sulfide <=> S-Sulfanylglutathione. Hydrogen sulfide + Glutathione + Quinone <=> S-Sulfanylglutathione + Hydroquinone (R11929, EC 1.8.5.8). Catalysed by eukaryotic sulfide quinone oxidoreductase: Sqor (128707567).
- S-Sulfanylglutathione <=> Sulfite. S-Sulfanylglutathione + Oxygen + H2O <=> Glutathione + Sulfite (R08678, EC 1.13.11.18). Catalysed by sulfur dioxygenase: 128719860.
- 1-(5'-Phosphoribosyl)-5-amino-4-imidazolecarboxamide <=> 5-Amino-4-imidazolecarboxyamide. 1-(5'-Phosphoribosyl)-5-amino-4-imidazolecarboxamide + Diphosphate <=> 5-Amino-4-imidazolecarboxyamide + 5-Phospho-alpha-D-ribose 1-diphosphate (R04378, EC 2.4.2.7). Catalysed by adenine phosphoribosyltransferase: Aprt.
- Hypoxanthine <=> Deoxyinosine. Deoxyinosine + Orthophosphate <=> Hypoxanthine + 2-Deoxy-D-ribose 1-phosphate (R02748, EC 2.4.2.1). Catalysed by purine-nucleoside phosphorylase: 128712972.
- Dimethylallyl diphosphate <=> tRNA containing 6-isopentenyladenosine. Dimethylallyl diphosphate + tRNA adenine <=> Diphosphate + tRNA containing 6-isopentenyladenosine (R01122, EC 2.5.1.75). Catalysed by tRNA dimethylallyltransferase: 128719961.
- 3-Methyl-2-oxobutanoic acid <=> [Dihydrolipoyllysine-residue (2-methylpropanoyl)transferase] S-(2-methylpropanoyl)dihydrolipoyllysine. 3-Methyl-2-oxobutanoic acid + Enzyme N6-(lipoyl)lysine <=> [Dihydrolipoyllysine-residue (2-methylpropanoyl)transferase] S-(2-methylpropanoyl)dihydrolipoyllysine + CO2 (R01701, EC 1.2.4.4). Catalysed by 2-oxoisovalerate dehydrogenase E1 component subunit alpha: BckdhA; 2-oxoisovalerate dehydrogenase E1 component subunit beta: BckdhB.
- 2-Oxobutanoate <=> 2-(alpha-Hydroxypropyl)thiamine diphosphate. 2-Oxobutanoate + Thiamin diphosphate <=> 2-(alpha-Hydroxypropyl)thiamine diphosphate + CO2 (R10996, EC 1.2.4.4). Catalysed by 2-oxoisovalerate dehydrogenase E1 component subunit alpha: BckdhA; 2-oxoisovalerate dehydrogenase E1 component subunit beta: BckdhB.
- 2-(alpha-Hydroxypropyl)thiamine diphosphate <=> Enzyme N6-(S-propyldihydrolipoyl)lysine. 2-(alpha-Hydroxypropyl)thiamine diphosphate + Enzyme N6-(lipoyl)lysine <=> Enzyme N6-(S-propyldihydrolipoyl)lysine + Thiamin diphosphate (R10997, EC 1.2.4.4). Catalysed by 2-oxoisovalerate dehydrogenase E1 component subunit alpha: BckdhA; 2-oxoisovalerate dehydrogenase E1 component subunit beta: BckdhB.
- (S)-3-Methyl-2-oxopentanoic acid <=> [Dihydrolipoyllysine-residue (2-methylpropanoyl)transferase] S-(2-methylbutanoyl)dihydrolipoyllysine. (S)-3-Methyl-2-oxopentanoic acid + Enzyme N6-(lipoyl)lysine <=> [Dihydrolipoyllysine-residue (2-methylpropanoyl)transferase] S-(2-methylbutanoyl)dihydrolipoyllysine + CO2 (R04225, EC 1.2.4.4). Catalysed by 2-oxoisovalerate dehydrogenase E1 component subunit alpha: BckdhA; 2-oxoisovalerate dehydrogenase E1 component subunit beta: BckdhB.
- (S)-2-Methylbutanoyl-CoA <=> [Dihydrolipoyllysine-residue (2-methylpropanoyl)transferase] S-(2-methylbutanoyl)dihydrolipoyllysine. (S)-2-Methylbutanoyl-CoA + Enzyme N6-(dihydrolipoyl)lysine <=> CoA + [Dihydrolipoyllysine-residue (2-methylpropanoyl)transferase] S-(2-methylbutanoyl)dihydrolipoyllysine (R03174, EC 2.3.1.168). Catalysed by 2-oxoisovalerate dehydrogenase E2 component (dihydrolipoyl transacylase): Dbct.
- D-Fructose <=> D-Fructose 6-phosphate. ATP + D-Fructose <=> ADP + D-Fructose 6-phosphate (R00760, EC 2.7.1.1). Catalysed by hexokinase: Hex-A.
- D-Fructose <=> D-Fructose 1-phosphate. ATP + D-Fructose <=> ADP + D-Fructose 1-phosphate (R00866, EC 2.7.1.3). Catalysed by ketohexokinase: 128709486.
- D-Fructose 1-phosphate <=> Glycerone phosphate. D-Fructose 1-phosphate <=> Glycerone phosphate + D-Glyceraldehyde (R02568, EC 4.1.2.13). Catalysed by fructose-bisphosphate aldolase, class I: Ald1.
- alpha-D-Glucose <=> beta-D-Glucose (R01602, EC 5.1.3.3). Catalysed by aldose 1-epimerase: 128708952.
- beta-D-Glucose <=> beta-D-Glucose 6-phosphate. ATP + beta-D-Glucose <=> ADP + beta-D-Glucose 6-phosphate (R01600, EC 2.7.1.1). Catalysed by hexokinase: Hex-A.
- beta-D-Glucose <=> beta-D-Glucose 6-phosphate. beta-D-Glucose + ADP <=> beta-D-Glucose 6-phosphate + AMP (R09086, EC 2.7.1.147). Catalysed by ADP-dependent glucokinase: 128714423.
- alpha-D-Glucose 6-phosphate <=> alpha-D-Glucose. alpha-D-Glucose 6-phosphate + H2O <=> alpha-D-Glucose + Orthophosphate (R01788, EC 3.1.3.9). Catalysed by glucose-6-phosphatase: G6P (128714176).
- CMP <=> Cytidine. CMP + H2O <=> Cytidine + Orthophosphate (R00511, EC 3.1.3.5). Catalysed by 5'-nucleotidase: 128719834.
- Cytidine <=> Uridine. Cytidine + H2O <=> Uridine + Ammonia (R01878, EC 3.5.4.5). Catalysed by cytidine deaminase: 128711714.
- Malonate <=> Malonyl-CoA. ATP + Malonate + CoA <=> AMP + Diphosphate + Malonyl-CoA (R12300, EC 6.2.1.76, 6.2.1.-). Catalysed by malonyl-CoA/methylmalonyl-CoA synthetase: Acsf3.
- CMP <=> Cytidine. ATP + Cytidine <=> ADP + CMP (R00513, EC 2.7.1.48). Catalysed by uridine kinase: Uck (128715481).
- CMP <=> Cytidine. UTP + Cytidine <=> UDP + CMP (R00516). Catalysed by uridine kinase: Uck.
- CMP <=> Cytidine. GTP + Cytidine <=> GDP + CMP (R00517, EC 2.7.1.48). Catalysed by uridine kinase: Uck.
- CMP <=> Cytidine. dATP + Cytidine <=> dADP + CMP (R01548). Catalysed by uridine kinase: Uck.
- CMP <=> Cytidine. dGTP + Cytidine <=> dGDP + CMP (R02091). Catalysed by uridine kinase: Uck.
- CMP <=> Cytidine. dCTP + Cytidine <=> dCDP + CMP (R02371). Catalysed by uridine kinase: Uck.
- CMP <=> Cytidine. dUTP + Cytidine <=> dUDP + CMP (R02372). Catalysed by uridine kinase: Uck.
- CDP <=> CMP. ATP + CMP <=> ADP + CDP (R00512, EC 2.7.4.14). Catalysed by UMP-CMP kinase: Dak1.
- dUDP <=> dUMP. ATP + dUMP <=> ADP + dUDP (R02098, EC 2.7.4.9). Catalysed by dTMP kinase: 128714019.
- dUMP <=> dCMP. dCMP + H2O <=> dUMP + Ammonia (R01663, EC 3.5.4.12). Catalysed by dCMP deaminase: 128711171.
- D-Proline <=> 1-Pyrroline-2-carboxylate. D-Proline + Oxygen <=> 1-Pyrroline-2-carboxylate + Hydrogen peroxide (R02894, EC 1.4.3.3). Catalysed by D-amino-acid oxidase: 128708976.
- L-Serine <=> L-Cysteine. L-Serine + Hydrogen sulfide <=> L-Cysteine + H2O (R00891, EC 4.2.1.22). Catalysed by cystathionine beta-synthase: 128718881.
- L-Serine <=> 5,10-Methylenetetrahydromethanopterin. L-Serine + 5,6,7,8-Tetrahydromethanopterin <=> 5,10-Methylenetetrahydromethanopterin + Glycine + H2O (R09099, EC 2.1.2.1). Catalysed by glycine hydroxymethyltransferase: Shmt.
- Chitin <=> N-Acetyl-D-glucosamine. Chitin + H2O <=> N-Acetyl-D-glucosamine + Chitin (R01206, EC 3.2.1.14). Catalysed by chitinase: 128709708, 128712334, 128713093.
- Chitin <=> Chitobiose. Chitin + H2O <=> Chitobiose + Chitin (R02334, EC 3.2.1.14). Catalysed by chitinase: 128709708, 128712334, 128713093.
- Uroporphyrinogen I <=> Coproporphyrinogen I. Uroporphyrinogen I <=> Coproporphyrinogen I + 4 CO2 (R04972, EC 4.1.1.37). Catalysed by uroporphyrinogen decarboxylase: Urod.
- Heme <=> Cytochrome c. Cytochrome c <=> Apocytochrome c + Heme (R02480, EC 4.4.1.17). Catalysed by cytochrome c heme-lyase: Cchl (128707259).
- Heme <=> Heme O. Heme + H2O + trans,trans-Farnesyl diphosphate <=> Heme O + Diphosphate (R07411, EC 2.5.1.141). Catalysed by heme o synthase: Cox10 (128715606).
- Heme O <=> Heme A. Heme O + H2O + 2 Acceptor <=> Heme A + 2 Reduced acceptor (R07412, EC 1.17.99.9). Catalysed by heme a synthase: 128707652.
- alpha-D-Ribose 1-phosphate <=> D-Ribose 5-phosphate (R01057, EC 5.4.2.2). Catalysed by phosphoglucomutase: Pgm1.
- UMP <=> Uridine. UMP + H2O <=> Uridine + Orthophosphate (R00963, EC 3.1.3.5). Catalysed by 5'-nucleotidase: 128719834.
- UMP <=> Uridine. UTP + Uridine <=> UDP + UMP (R00967). Catalysed by uridine kinase: Uck.
- UMP <=> Uridine. GTP + Uridine <=> GDP + UMP (R00968, EC 2.7.1.48). Catalysed by uridine kinase: Uck.
- UMP <=> Uridine. ITP + Uridine <=> IDP + UMP (R00970). Catalysed by uridine kinase: Uck.
- UMP <=> Uridine. dGTP + Uridine <=> dGDP + UMP (R01880). Catalysed by uridine kinase: Uck.
- UMP <=> Uridine. dTTP + Uridine <=> dTDP + UMP (R02097). Catalysed by uridine kinase: Uck.
- UMP <=> Uridine. dCTP + Uridine <=> dCDP + UMP (R02327). Catalysed by uridine kinase: Uck.
- UMP <=> Uridine. dUTP + Uridine <=> dUDP + UMP (R02332). Catalysed by uridine kinase: Uck.
- Riboflavin <=> FMN. FMN + H2O <=> Riboflavin + Orthophosphate (R00548, EC 3.1.3.2). Catalysed by lysosomal acid phosphatase: Acph-1 (128709633).
- Thiamin diphosphate <=> Thiamin monophosphate. Thiamin diphosphate + H2O <=> Thiamin monophosphate + Orthophosphate (R00615, EC 3.6.1.15). Catalysed by nucleoside-triphosphatase: 128714836.
- Thiamin diphosphate <=> Thiamin triphosphate. Thiamin diphosphate + ADP <=> Thiamin triphosphate + AMP (R11319, EC 2.7.4.3). Catalysed by adenylate kinase: Ak1.
- 1-Phosphatidyl-D-myo-inositol <=> Inositol 1-phosphate. 1-Phosphatidyl-D-myo-inositol + H2O <=> Inositol 1-phosphate + 1,2-Diacyl-sn-glycerol (R03332, EC 3.1.4.11). Catalysed by phosphatidylinositol phospholipase C, gamma-1: sl; phosphatidylinositol phospholipase C, epsilon: 128719399.
- myo-Inositol + CDP-diacylglycerol <=> 1-Phosphatidyl-D-myo-inositol. CDP-diacylglycerol + myo-Inositol <=> CMP + 1-Phosphatidyl-D-myo-inositol (R01802, EC 2.7.8.11). Catalysed by CDP-diacylglycerol--inositol 3-phosphatidyltransferase: Pis (128719734).
- 1-Phosphatidyl-D-myo-inositol <=> 1-Phosphatidyl-1D-myo-inositol 3-phosphate. ATP + 1-Phosphatidyl-D-myo-inositol <=> ADP + 1-Phosphatidyl-1D-myo-inositol 3-phosphate (R03362, EC 2.7.1.137, 2.7.1.154). Catalysed by phosphatidylinositol 3-kinase: Pi3K59F (128711903); phosphatidylinositol-4-phosphate 3-kinase: Pi3K68D (128710036).
- 1-Phosphatidyl-D-myo-inositol <=> 1-Phosphatidyl-1D-myo-inositol 4-phosphate. 1-Phosphatidyl-1D-myo-inositol 4-phosphate + H2O <=> 1-Phosphatidyl-D-myo-inositol + Orthophosphate (R11680, EC 3.1.3.-). Catalysed by phosphatidylinositol 4-phosphatase: Sac1 (128712175); phosphatidylinositol 4-phosphatase: sp3 (128714680).
- 1-Phosphatidyl-1D-myo-inositol 4-phosphate <=> 1-Phosphatidyl-D-myo-inositol 4,5-bisphosphate. 1-Phosphatidyl-D-myo-inositol 4,5-bisphosphate + H2O <=> 1-Phosphatidyl-1D-myo-inositol 4-phosphate + Orthophosphate (R04404, EC 3.1.3.36). Catalysed by inositol polyphosphate 5-phosphatase INPP5B/F: Ocrl (128719393); inositol polyphosphate 5-phosphatase INPP5E: INPP5E (128713605); synaptojanin: Synj (128718961).
- 1-Phosphatidyl-1D-myo-inositol 4-phosphate <=> 1-Phosphatidyl-1D-myo-inositol 3,4-bisphosphate. ATP + 1-Phosphatidyl-1D-myo-inositol 4-phosphate <=> ADP + 1-Phosphatidyl-1D-myo-inositol 3,4-bisphosphate (R05795, EC 2.7.1.154). Catalysed by phosphatidylinositol-4-phosphate 3-kinase: Pi3K68D.
- 1-Phosphatidyl-1D-myo-inositol 3,4-bisphosphate <=> 1-Phosphatidyl-1D-myo-inositol 3-phosphate. 1-Phosphatidyl-1D-myo-inositol 3,4-bisphosphate + H2O <=> 1-Phosphatidyl-1D-myo-inositol 3-phosphate + Orthophosphate (R07299, EC 3.1.3.66). Catalysed by inositol polyphosphate-4-phosphatase: 128708362.
- (GlcN)1 (Ino(acyl)-P)1 (Man)3 (EtN)1 (P)1 <=> (GlcN)1 (Ino(acyl)-P)1 (Man)4 (EtN)1 (P)1. Dolichyl phosphate D-mannose + G00149 <=> Dolichyl phosphate + G00140 (R07129, EC 2.4.1.-). Catalysed by GPI mannosyltransferase 4: PIG-Z (128708637).
- (GlcN)1 (Ino(acyl)-P)1 (Man)4 (EtN)1 (P)1 <=> (GlcN)1 (Ino(acyl)-P)1 (Man)4 (EtN)2 (P)2. Phosphatidylethanolamine + G00140 <=> 1,2-Diacyl-sn-glycerol + G00141 (R05923, EC 2.7.-.-). Catalysed by GPI ethanolamine phosphate transferase 2/3 subunit F: PIG-F; GPI ethanolamine phosphate transferase 3 subunit O: PIG-O.
- (GlcN)1 (Ino(acyl)-P)1 (Man)4 (EtN)2 (P)2 <=> (GlcN)1 (Ino(acyl)-P)1 (Man)4 (EtN)3 (P)3. Phosphatidylethanolamine + G00141 <=> 1,2-Diacyl-sn-glycerol + G00151 (R05924, EC 2.7.-.-). Catalysed by GPI ethanolamine phosphate transferase 2/3 subunit F: PIG-F; ethanolamine phosphate transferase 2 subunit G: PIG-G.
- 2-Polyprenyl-6-methoxyphenol <=> 2-Polyprenyl-6-methoxy-1,4-benzoquinone. 2-Polyprenyl-6-methoxyphenol + Oxygen <=> 2-Polyprenyl-6-methoxy-1,4-benzoquinone + H2O (R08773, EC 1.14.13.-). Catalysed by 4-hydroxy-3-polyprenylbenzoate 5-hydroxylase / 2-methoxy-6-polyprenylphenol 4-hydroxylase: Coq6.
- 2-Polyprenyl-6-methoxy-1,4-benzoquinone <=> 2-Polyprenyl-3-methyl-6-methoxy-1,4-benzoquinone. 2-Polyprenyl-6-methoxy-1,4-benzoquinone + S-Adenosyl-L-methionine <=> 2-Polyprenyl-3-methyl-6-methoxy-1,4-benzoquinone + S-Adenosyl-L-homocysteine (R08774). Catalysed by 2-methoxy-6-polyprenyl-1,4-benzoquinol methylase: Coq5.
- L-Homocysteine <=> L-Methionine. S-Methyl-L-methionine + L-Homocysteine <=> 2 L-Methionine (R11063, EC 2.1.1.10). Catalysed by homocysteine S-methyltransferase: 128712082.
- Sucrose <=> D-Glucose + D-Fructose. Sucrose + H2O <=> D-Fructose + D-Glucose (R00801, EC 3.2.1.20). Catalysed by alpha-glucosidase: 128711317; lysosomal alpha-glucosidase: 128708982.
- alpha,alpha-Trehalose <=> D-Glucose. alpha,alpha-Trehalose + H2O <=> 2 D-Glucose (R00010, EC 3.2.1.28). Catalysed by alpha,alpha-trehalase: 128710012.
- UDP-glucose <=> alpha,alpha'-Trehalose 6-phosphate. UDP-glucose + alpha-D-Glucose 6-phosphate <=> UDP + alpha,alpha'-Trehalose 6-phosphate (R02737, EC 2.4.1.15). Catalysed by trehalose 6-phosphate synthase/phosphatase: Tps1 (128711448).
- alpha,alpha'-Trehalose 6-phosphate <=> alpha,alpha-Trehalose. alpha,alpha'-Trehalose 6-phosphate + H2O <=> alpha,alpha-Trehalose + Orthophosphate (R02778, EC 3.1.3.12). Catalysed by trehalose 6-phosphate phosphatase: 128711875; trehalose 6-phosphate synthase/phosphatase: Tps1.
- UDP-glucuronate <=> D-Glucuronate. UDP-glucuronate + H2O <=> UDP + D-Glucuronate (R08615, EC 2.4.1.17). Catalysed by glucuronosyltransferase: 128707001, 128718068.
- D-Glucuronolactone <=> D-Glucarate. D-Glucuronolactone + NAD+ + 2 H2O <=> D-Glucarate + NADH + H+ (R02957, EC 1.2.1.3). Catalysed by aldehyde dehydrogenase (NAD+): 128709348, 128715471; aldehyde dehydrogenase family 7 member A1: Aldh7A1.
- L-Arabitol <=> L-Arabinose. L-Arabitol + NAD+ <=> L-Arabinose + NADH + H+ (R01758, EC 1.1.1.21). Catalysed by aldehyde reductase: 128708846.
- L-Arabitol <=> L-Arabinose. L-Arabitol + NADP+ <=> L-Arabinose + NADPH + H+ (R01759, EC 1.1.1.21). Catalysed by aldehyde reductase: 128708846.
- (GlcNAc)3 (Man)3 (Asn)1 <=> (GlcNAc)3 (LFuc)1 (Man)3 (Asn)1. GDP-L-fucose + G00014 <=> GDP + G10770 (R09319, EC 2.4.1.68). Catalysed by glycoprotein 6-alpha-L-fucosyltransferase: FucT6.
- (Gal)1 (GlcNAc)3 (LFuc)1 (Man)3 (Asn)1 <=> (Gal)1 (GlcNAc)2 (LFuc)1 (Man)3 (Asn)1. G13057 + H2O <=> N-Acetyl-D-glucosamine + G13058 (R09323, EC 3.2.1.52). Catalysed by hexosaminidase: 128709602.
- (Gal)1 (GlcNAc)2 (LFuc)1 (Man)3 (Asn)1 <=> (Gal)1 (GlcNAc)2 (LFuc)2 (Man)3 (Asn)1. GDP-L-fucose + G13058 <=> GDP + G13059 (R09324, EC 2.4.1.-). Catalysed by alpha-1,3-fucosyltransferase: 128708816.
- (GlcNAc)3 (LFuc)1 (Man)3 (Asn)1 <=> (GlcNAc)3 (LFuc)2 (Man)3. GDP-L-fucose + G10770 <=> GDP + G05477 (R11318, EC 2.4.1.214). Catalysed by glycoprotein 3-alpha-L-fucosyltransferase: FucTA (128719488).
- (GlcNAc)3 (LFuc)2 (Man)3 <=> (GlcNAc)2 (LFuc)2 (Man)3 (Asn)1. G05477 + H2O <=> G10920 + N-Acetyl-D-glucosamine (R11317, EC 3.2.1.52). Catalysed by beta-hexosaminidase Fdl: 128715540.
- (GlcNAc)4 (Man)3 (Xyl)1 (Asn)1 <=> (GlcNAc)4 (LFuc)1 (Man)3 (Xyl)1 (Asn)1. GDP-L-fucose + G00179 <=> GDP + G13056 (R09318, EC 2.4.1.214). Catalysed by glycoprotein 3-alpha-L-fucosyltransferase: FucTA.
- Indole-3-acetaldehyde <=> Indole-3-acetate. Indole-3-acetaldehyde + NAD+ + H2O <=> Indole-3-acetate + NADH + H+ (R02678, EC 1.2.1.3). Catalysed by aldehyde dehydrogenase (NAD+): 128709348, 128715471; aldehyde dehydrogenase family 7 member A1: Aldh7A1.
- 3,4-Dihydroxyphenylacetaldehyde <=> 3,4-Dihydroxyphenylacetate. 3,4-Dihydroxyphenylacetaldehyde + NAD+ + H2O <=> 3,4-Dihydroxyphenylacetate + NADH + H+ (R03300, EC 1.2.1.5). Catalysed by aldehyde dehydrogenase (NAD(P)+): Aldh-III.
- 3,4-Dihydroxyphenylacetaldehyde <=> 3,4-Dihydroxyphenylacetate. 3,4-Dihydroxyphenylacetaldehyde + NADP+ + H2O <=> 3,4-Dihydroxyphenylacetate + NADPH + H+ (R03302, EC 1.2.1.5). Catalysed by aldehyde dehydrogenase (NAD(P)+): Aldh-III.
- Formylanthranilate <=> Anthranilate. Formylanthranilate + H2O <=> Formate + Anthranilate (R00988, EC 3.5.1.9). Catalysed by arylformamidase: 128716244.
- L-Kynurenine <=> 4-(2-Aminophenyl)-2,4-dioxobutanoate. L-Kynurenine + 2-Oxoglutarate <=> 4-(2-Aminophenyl)-2,4-dioxobutanoate + L-Glutamate (R01956, EC 2.6.1.7). Catalysed by kynurenine---oxoglutarate transaminase / cysteine-S-conjugate beta-lyase / glutamine---phenylpyruvate transaminase: Kyat.
- 3-Hydroxyanthranilate <=> Cinnavalininate. 2 3-Hydroxyanthranilate + 4 Oxygen <=> Cinnavalininate + 2 Superoxide + 2 Hydrogen peroxide + 2 H+ (R02670, EC 1.11.1.6). Catalysed by catalase: 128712071.
- Nicotinate D-ribonucleotide <=> Nicotinate. Nicotinate D-ribonucleotide + Diphosphate + ADP + Orthophosphate <=> Nicotinate + 5-Phospho-alpha-D-ribose 1-diphosphate + ATP + H2O + H+ (R01724, EC 6.3.4.21). Catalysed by nicotinate phosphoribosyltransferase: Naprt (128710990).
- Nicotinate D-ribonucleotide <=> Nicotinate D-ribonucleoside. Nicotinate D-ribonucleotide + H2O <=> Nicotinate D-ribonucleoside + Orthophosphate (R03346, EC 3.1.3.5). Catalysed by 5'-nucleotidase: 128719834.
- Nicotinate D-ribonucleoside <=> Nicotinate. Nicotinate D-ribonucleoside + Orthophosphate <=> Nicotinate + alpha-D-Ribose 1-phosphate + H+ (R02295, EC 2.4.2.1). Catalysed by purine-nucleoside phosphorylase: 128712972.
- NAD+ <=> Nicotinamide. NAD+ + H2O <=> Nicotinamide + ADP-ribose (R00102, EC 3.2.2.6). Catalysed by NAD(+) hydrolase SARM1: Sarm (128716051).
- NAD+ <=> Nicotinamide. NAD+ + Histone N6-acetyl-L-lysine + H2O <=> Nicotinamide + Histone-L-lysine + O-Acetyl-ADP-ribose + H+ (R10633, EC 2.3.1.286). Catalysed by NAD-dependent protein deacetylase sirtuin 2: 128719237; NAD-dependent protein deacetylase/lipoamidase sirtuin 4: Sirt4 (128709923); NAD-dependent protein deacetylase sirtuin 6: Sirt6 (128717844).
- NAD+ <=> Nicotinamide. NAD+ + Protein N6-acetyl-L-lysine + H2O <=> Nicotinamide + Protein lysine + O-Acetyl-ADP-ribose + H+ (R10634, EC 2.3.1.286). Catalysed by NAD-dependent protein deacetylase sirtuin 2: 128719237; NAD-dependent protein deacetylase/lipoamidase sirtuin 4: Sirt4; NAD-dependent protein deacetylase sirtuin 6: Sirt6.
- NAD+ <=> NADP+. NADPH + NAD+ + H+ <=> NADP+ + NADH + H+ (R13176, EC 7.1.1.1). Catalysed by proton-translocating NAD(P)+ transhydrogenase: 128709734.
- dGDP <=> dGTP. dGTP + Pyruvate <=> dGDP + Phosphoenolpyruvate (R01858, EC 2.7.1.40). Catalysed by pyruvate kinase: 128718130.
- dGDP <=> dGMP. ATP + dGMP <=> ADP + dGDP (R02090, EC 2.7.4.8). Catalysed by guanylate kinase: 128719395.
- dCDP <=> dCMP. ATP + dCMP <=> ADP + dCDP (R01665, EC 2.7.4.14). Catalysed by UMP-CMP kinase: Dak1.
- Links Enzyme N6-(lipoyl)lysine + 4-Methyl-2-oxopentanoate and [Dihydrolipoyllysine-residue (2-methylpropanoyl)transferase] S-(3-methylbutanoyl)dihydrolipoyllysine. 4-Methyl-2-oxopentanoate + Enzyme N6-(lipoyl)lysine <=> [Dihydrolipoyllysine-residue (2-methylpropanoyl)transferase] S-(3-methylbutanoyl)dihydrolipoyllysine + CO2 (R01702, EC 1.2.4.4). Catalysed by 2-oxoisovalerate dehydrogenase E1 component subunit alpha: BckdhA; 2-oxoisovalerate dehydrogenase E1 component subunit beta: BckdhB.
- L-Arginine <=> N(omega)-Hydroxyarginine. L-Arginine + Oxygen + NADPH + H+ <=> N(omega)-Hydroxyarginine + NADP+ + H2O (R00558, EC 1.14.13.39). Catalysed by nitric-oxide synthase, brain: Nos (128711768).
- N(omega)-Hydroxyarginine <=> Nitric oxide. NADPH + 2 N(omega)-Hydroxyarginine + 2 Oxygen + H+ <=> NADP+ + 2 Nitric oxide + 2 L-Citrulline + 2 H2O (R00111, EC 1.14.13.39). Catalysed by nitric-oxide synthase, brain: Nos.
- 4-Aminobutanoate <=> Homocarnosine. Homocarnosine + H2O <=> 4-Aminobutanoate + L-Histidine (R01992, EC 3.4.13.18). Catalysed by cytosolic nonspecific dipeptidase: Cndp2.
- D-Arginine <=> 5-Guanidino-2-oxopentanoate. D-Arginine + H2O + Oxygen <=> 5-Guanidino-2-oxopentanoate + Ammonia + Hydrogen peroxide (R02923, EC 1.4.3.3). Catalysed by D-amino-acid oxidase: 128708976.
- L-Citrulline <=> L-Arginine. 2 L-Arginine + 4 Oxygen + 3 NADPH + 3 H+ <=> 2 Nitric oxide + 2 L-Citrulline + 3 NADP+ + 4 H2O (R00557, EC 1.14.13.39). Catalysed by nitric-oxide synthase, brain: Nos.
- Pyridoxal phosphate <=> Pyridoxamine phosphate. Pyridoxamine phosphate + H2O + Oxygen <=> Pyridoxal phosphate + Ammonia + Hydrogen peroxide (R00277, EC 1.4.3.5). Catalysed by pyridoxamine 5'-phosphate oxidase: 128719494.
- Pyridoxamine phosphate <=> Pyridoxamine. ATP + Pyridoxamine <=> ADP + Pyridoxamine phosphate (R02493, EC 2.7.1.35). Catalysed by pyridoxine kinase: 128712170.
- Pyridoxamine phosphate <=> Pyridoxamine. Pyridoxamine + Orthophosphate <=> Pyridoxamine phosphate + H2O (R02494, EC 3.1.3.74). Catalysed by pyridoxal phosphate phosphatase PHOSPHO2: 128707369.
- Tryptamine <=> Indole-3-acetaldehyde. Tryptamine + H2O + Oxygen <=> Indole-3-acetaldehyde + Ammonia + Hydrogen peroxide (R02173, EC 1.4.3.4). Catalysed by monoamine oxidase: shps.
- Androstenedione <=> 5alpha-Androstane-3,17-dione. 5alpha-Androstane-3,17-dione + NADP+ <=> Androstenedione + NADPH + H+ (R10242, EC 1.3.1.22). Catalysed by 3-oxo-5-alpha-steroid 4-dehydrogenase 3 / polyprenol reductase: 128713836.
- Androsterone <=> Androsterone glucuronide. Androsterone + UDP-glucuronate <=> Androsterone glucuronide + UDP (R02478, EC 2.4.1.17). Catalysed by glucuronosyltransferase: 128707001, 128718068.
- Estrone <=> Estradiol-17beta. Estradiol-17beta + NAD+ <=> Estrone + NADH + H+ (R02352, EC 1.1.1.62). Catalysed by 17beta-estradiol 17-dehydrogenase / very-long-chain 3-oxoacyl-CoA reductase: spidey (128718115); 17beta-estradiol 17-dehydrogenase / 3alpha(17beta)-hydroxysteroid dehydrogenase (NAD+) / 3-oxoacyl-[acyl-carrier protein] reductase alpha subunit: 128716188.
- Testosterone <=> Androstenediol. Testosterone + H+ + NADH <=> Androstenediol + NAD+ (R02499, EC 1.1.1.145, 5.3.3.1). Catalysed by 3beta-hydroxy-Delta5-steroid dehydrogenase / steroid Delta-isomerase: 128712767.
- Estriol <=> 16alpha-Hydroxyestrone. Estriol + NAD+ <=> 16alpha-Hydroxyestrone + NADH + H+ (R04681, EC 1.1.1.62). Catalysed by 17beta-estradiol 17-dehydrogenase / very-long-chain 3-oxoacyl-CoA reductase: spidey; 17beta-estradiol 17-dehydrogenase / 3alpha(17beta)-hydroxysteroid dehydrogenase (NAD+) / 3-oxoacyl-[acyl-carrier protein] reductase alpha subunit: 128716188.
- Estriol <=> 16alpha-Hydroxyestrone. Estriol + NADP+ <=> 16alpha-Hydroxyestrone + NADPH + H+ (R04682, EC 1.1.1.62). Catalysed by 17beta-estradiol 17-dehydrogenase / very-long-chain 3-oxoacyl-CoA reductase: spidey; 17beta-estradiol 17-dehydrogenase / 3alpha(17beta)-hydroxysteroid dehydrogenase (NAD+) / 3-oxoacyl-[acyl-carrier protein] reductase alpha subunit: 128716188.
- Estrone <=> Estradiol-17beta. Estradiol-17beta + NADP+ <=> Estrone + NADPH + H+ (R02353, EC 1.1.1.62). Catalysed by 17beta-estradiol 17-dehydrogenase / very-long-chain 3-oxoacyl-CoA reductase: spidey; 17beta-estradiol 17-dehydrogenase / 3alpha(17beta)-hydroxysteroid dehydrogenase (NAD+) / 3-oxoacyl-[acyl-carrier protein] reductase alpha subunit: 128716188.
- Thymidine <=> dTMP. ATP + Thymidine <=> ADP + dTMP (R01567, EC 2.7.1.145). Catalysed by deoxynucleoside kinase: 128719419.
- Thymidine <=> dTMP. dTMP + H2O <=> Thymidine + Orthophosphate (R01569, EC 3.1.3.5, 3.1.3.89). Catalysed by 5'-deoxynucleotidase: 128713680; 5'-nucleotidase: 128719834.
- Biotin <=> Biotinyl-5'-AMP. ATP + Biotin <=> Diphosphate + Biotinyl-5'-AMP (R01074, EC 6.3.4.10, 6.3.4.11, 6.3.4.15, 6.3.4.9). Catalysed by biotin---protein ligase: Hcs (128710227).
- Biotinyl-5'-AMP <=> Holo-[carboxylase]. Biotinyl-5'-AMP + Apo-[carboxylase] <=> AMP + Holo-[carboxylase] (R05145, EC 6.3.4.10, 6.3.4.11, 6.3.4.15, 6.3.4.9). Catalysed by biotin---protein ligase: Hcs.
- HCO3- <=> CO2. HCO3- + H+ <=> CO2 + H2O (R10092, EC 4.2.1.1). Catalysed by carbonic anhydrase: 128711701.
- Starch <=> Dextrin. Starch <=> Dextrin + Maltose (R02112, EC 3.2.1.1). Catalysed by alpha-amylase: 128718617, 128719563.
- Maltodextrin <=> Maltose. Maltodextrin + H2O <=> Maltose (R11262, EC 3.2.1.1). Catalysed by alpha-amylase: 128718617, 128719563.
- Maltose <=> D-Glucose. Maltose + H2O <=> 2 D-Glucose (R00028, EC 3.2.1.20). Catalysed by alpha-glucosidase: 128711317; lysosomal alpha-glucosidase: 128708982.
- S-Adenosyl-L-homocysteine <=> S-Adenosyl-L-methionine. S-Adenosyl-L-methionine + Glycine <=> S-Adenosyl-L-homocysteine + Sarcosine (R00367, EC 2.1.1.20). Catalysed by glycine N-methyltransferase: 128718865.
- 6-Pyruvoyltetrahydropterin <=> 6-Lactoyl-5,6,7,8-tetrahydropterin. 6-Lactoyl-5,6,7,8-tetrahydropterin + NADP+ <=> 6-Pyruvoyltetrahydropterin + NADPH + H+ (R04285, EC 1.1.1.21). Catalysed by aldehyde reductase: 128708846.
- 6-Lactoyl-5,6,7,8-tetrahydropterin <=> Tetrahydrobiopterin. Tetrahydrobiopterin + NADP+ <=> 6-Lactoyl-5,6,7,8-tetrahydropterin + NADPH + H+ (R01813, EC 1.1.1.153). Catalysed by sepiapterin reductase: 128712172.
- Tetrahydrobiopterin <=> Dihydrobiopterin. Dihydrobiopterin + NADH + H+ <=> Tetrahydrobiopterin + NAD+ (R01793, EC 1.5.1.34). Catalysed by dihydropteridine reductase: Dhpr (128719212).
- 7,8-Dihydrobiopterin <=> Sepiapterin. 7,8-Dihydrobiopterin + NADP+ <=> Sepiapterin + NADPH + H+ (R02975, EC 1.1.1.153). Catalysed by sepiapterin reductase: 128712172.
- Tetrahydrobiopterin <=> Dihydrobiopterin. Dihydrobiopterin + NADPH + H+ <=> Tetrahydrobiopterin + NADP+ (R01794, EC 1.5.1.34). Catalysed by dihydropteridine reductase: Dhpr.
- Tetrahydrobiopterin <=> 4a-Hydroxytetrahydrobiopterin. L-Phenylalanine + Tetrahydrobiopterin + Oxygen <=> L-Tyrosine + 4a-Hydroxytetrahydrobiopterin (R07211, EC 1.14.16.1). Catalysed by phenylalanine-4-hydroxylase: 128713935.
- 4a-Hydroxytetrahydrobiopterin <=> Dihydrobiopterin. 4a-Hydroxytetrahydrobiopterin <=> Dihydrobiopterin + H2O (R04734, EC 4.2.1.96). Catalysed by 4a-hydroxytetrahydrobiopterin dehydratase: Pcd (128707729).
- Tetrahydrobiopterin <=> 4a-Hydroxytetrahydrobiopterin. L-Tyrosine + Tetrahydrobiopterin + Oxygen <=> 3,4-Dihydroxy-L-phenylalanine + 4a-Hydroxytetrahydrobiopterin (R07212, EC 1.14.16.2). Catalysed by tyrosine 3-monooxygenase: ple.
- Tetrahydrobiopterin <=> 4a-Hydroxytetrahydrobiopterin. L-Tryptophan + Tetrahydrobiopterin + Oxygen <=> 5-Hydroxy-L-tryptophan + 4a-Hydroxytetrahydrobiopterin (R07213, EC 1.14.16.4). Catalysed by tryptophan 5-monooxygenase: Trhn.
- Tetrahydrobiopterin <=> 6-(1'-Hydroxy-2'-oxopropyl)-tetrahydropterin. Tetrahydrobiopterin + NADP+ <=> 6-(1'-Hydroxy-2'-oxopropyl)-tetrahydropterin + NADPH + H+ (R11764, EC 1.1.1.21). Catalysed by aldehyde reductase: 128708846.
- 6-(1'-Hydroxy-2'-oxopropyl)-tetrahydropterin <=> 6-Pyruvoyltetrahydropterin. 6-(1'-Hydroxy-2'-oxopropyl)-tetrahydropterin + NADP+ <=> 6-Pyruvoyltetrahydropterin + NADPH + H+ (R11763, EC 1.1.1.153). Catalysed by sepiapterin reductase: 128712172.
- Tetrahydrobiopterin <=> 7,8-Dihydrobiopterin. Tetrahydrobiopterin + NADP+ <=> 7,8-Dihydrobiopterin + NADPH + H+ (R11765, EC 1.5.1.3). Catalysed by dihydrofolate reductase: Dhfr.
- N-Acetylneuraminate <=> N-Acetyl-D-mannosamine. N-Acetylneuraminate <=> N-Acetyl-D-mannosamine + Pyruvate (R01811, EC 4.1.3.3). Catalysed by N-acetylneuraminate lyase: 128713295.
